A KEGG organism pathway
Organism: Humibacter ginsenosidimutans (Prokaryotes > Bacteria > Actinomycetota > Humibacter)
Projected from a reference pathway through KEGG orthologs, so not all of it need apply to this organism.
Only part of this genome's gene assignments is listed here. (part 5 of 6)

Further reactions:
2-Methylpropanoyl-CoA <=> [Dihydrolipoyllysine-residue (2-methylpropanoyl)transferase] S-(2-methylpropanoyl)dihydrolipoyllysine. 2-Methylpropanoyl-CoA + Enzyme N6-(dihydrolipoyl)lysine <=> CoA + [Dihydrolipoyllysine-residue (2-methylpropanoyl)transferase] S-(2-methylpropanoyl)dihydrolipoyllysine (R02662, EC 2.3.1.168). Catalysed by 2-oxoisovalerate dehydrogenase E2 component (dihydrolipoyl transacylase): FPZ11_00520, FPZ11_09165, FPZ11_12200.
2-Phenylacetamide <=> Phenylacetic acid. 2-Phenylacetamide + H2O <=> Phenylacetic acid + Ammonia (R02540, EC 3.5.1.4). Catalysed by amidase: FPZ11_07495, FPZ11_18735.
Mandelonitrile <=> Prunasin. Prunasin + H2O <=> Mandelonitrile + D-Glucose (R02558, EC 3.2.1.21). Catalysed by beta-glucosidase: FPZ11_04620, FPZ11_04630, FPZ11_10840, FPZ11_12035, FPZ11_13880; beta-glucosidase: FPZ11_08550, FPZ11_11605, FPZ11_14860, FPZ11_17115.
Prunasin <=> Amygdalin. Prunasin + D-Glucose <=> Amygdalin + H2O (R02985, EC 3.2.1.21). Catalysed by beta-glucosidase: FPZ11_04620, FPZ11_04630, FPZ11_10840, FPZ11_12035, FPZ11_13880; beta-glucosidase: FPZ11_08550, FPZ11_11605, FPZ11_14860, FPZ11_17115.
Isoquercitrin <=> Rutin. Rutin + H2O <=> Isoquercitrin + beta-L-Rhamnose (R13063, EC 3.2.1.40). Catalysed by alpha-L-rhamnosidase: FPZ11_13960, FPZ11_13990.
Quercetin <=> Isoquercitrin. Isoquercitrin + H2O <=> Quercetin + beta-D-Glucose (R13065, EC 3.2.1.21). Catalysed by beta-glucosidase: FPZ11_04620, FPZ11_04630, FPZ11_10840, FPZ11_12035, FPZ11_13880; beta-glucosidase: FPZ11_08550, FPZ11_11605, FPZ11_14860, FPZ11_17115.
Itaconate <=> Itaconyl-CoA. ATP + Itaconate + CoA <=> ADP + Orthophosphate + Itaconyl-CoA (R02404, EC 6.2.1.5). Catalysed by succinyl-CoA synthetase alpha subunit: sucD; succinyl-CoA synthetase beta subunit: sucC.
2-Deoxy-5-keto-D-gluconic acid 6-phosphate <=> 2-Deoxy-5-keto-D-gluconic acid. 2-Deoxy-5-keto-D-gluconic acid + ATP <=> 2-Deoxy-5-keto-D-gluconic acid 6-phosphate + ADP (R05661, EC 2.7.1.92). Catalysed by 5-dehydro-2-deoxygluconokinase: iolC (FPZ11_16650).
D-Fructose 6-phosphate <=> D-Fructose 1,6-bisphosphate. Diphosphate + D-Fructose 6-phosphate <=> Orthophosphate + D-Fructose 1,6-bisphosphate (R00764, EC 2.7.1.90). Catalysed by ATP-dependent phosphofructokinase / diphosphate-dependent phosphofructokinase: FPZ11_00360.
GTP <=> Guanosine 3'-diphosphate 5'-triphosphate. ATP + GTP <=> AMP + Guanosine 3'-diphosphate 5'-triphosphate (R00429, EC 2.7.6.5). Catalysed by GTP diphosphokinase / guanosine-3',5'-bis(diphosphate) 3'-diphosphatase: FPZ11_02765; GTP pyrophosphokinase: FPZ11_06665.
Guanosine 3',5'-bis(diphosphate) <=> GDP. Guanosine 3',5'-bis(diphosphate) + H2O <=> GDP + Diphosphate (R00336, EC 3.1.7.2). Catalysed by GTP diphosphokinase / guanosine-3',5'-bis(diphosphate) 3'-diphosphatase: FPZ11_02765.
GDP <=> GTP. GTP + Pyruvate <=> GDP + Phosphoenolpyruvate (R00430, EC 2.7.1.40). Catalysed by pyruvate kinase: pyk.
Guanine <=> GMP. GMP + Diphosphate <=> Guanine + 5-Phospho-alpha-D-ribose 1-diphosphate (R01229, EC 2.4.2.8). Catalysed by hypoxanthine phosphoribosyltransferase: hpt (FPZ11_10500).
Xanthine <=> Xanthosine 5'-phosphate. Xanthosine 5'-phosphate + Diphosphate <=> Xanthine + 5-Phospho-alpha-D-ribose 1-diphosphate (R02142, EC 2.4.2.8). Catalysed by hypoxanthine phosphoribosyltransferase: hpt.
Xanthosine 5'-phosphate <=> Xanthosine. Xanthosine 5'-phosphate + H2O <=> Xanthosine + Orthophosphate (R02719, EC 3.1.3.5). Catalysed by 5'-nucleotidase: FPZ11_11320.
Xanthosine <=> Xanthine. Xanthosine + Orthophosphate <=> Xanthine + alpha-D-Ribose 1-phosphate (R02297, EC 2.4.2.1). Catalysed by purine-nucleoside phosphorylase: FPZ11_18055; purine-nucleoside phosphorylase: FPZ11_13045.
dGTP <=> dGMP. dGTP + H2O <=> dGMP + Diphosphate (R01855, EC 3.6.1.-). Catalysed by XTP/dITP diphosphohydrolase: rdgB (FPZ11_05500).
dGTP <=> Deoxyguanosine. dGTP + H2O <=> Deoxyguanosine + Triphosphate (R01856, EC 3.1.5.1). Catalysed by dGTPase: FPZ11_03340.
Deoxyguanosine <=> dGMP. dGMP + H2O <=> Deoxyguanosine + Orthophosphate (R01968, EC 3.1.3.5). Catalysed by 5'-nucleotidase: FPZ11_11320.
Deoxyguanosine <=> Guanine. Deoxyguanosine + Orthophosphate <=> Guanine + 2-Deoxy-D-ribose 1-phosphate (R01969, EC 2.4.2.1). Catalysed by purine-nucleoside phosphorylase: FPZ11_18055; purine-nucleoside phosphorylase: FPZ11_13045.
Dihydrofolate <=> Folate. Dihydrofolate + NAD+ <=> Folate + NADH + H+ (R02235, EC 1.5.1.3). Catalysed by dihydrofolate reductase: FPZ11_03110.
Folate <=> Tetrahydrofolate. Tetrahydrofolate + 2 NAD+ <=> Folate + 2 NADH + 2 H+ (R00937, EC 1.5.1.3). Catalysed by dihydrofolate reductase: FPZ11_03110.
Tetrahydrofolate <=> 10-Formyltetrahydrofolate. L-Methionyl-tRNA + 10-Formyltetrahydrofolate <=> Tetrahydrofolate + N-Formylmethionyl-tRNA (R03940, EC 2.1.2.9). Catalysed by methionyl-tRNA formyltransferase: fmt (FPZ11_02590).
Tetrahydrofolate <=> 5,10-Methenyltetrahydrofolate. 5'-Phosphoribosylglycinamide + 5,10-Methenyltetrahydrofolate + H2O <=> 5'-Phosphoribosyl-N-formylglycinamide + Tetrahydrofolate (R04326, EC 2.1.2.2). Catalysed by phosphoribosylglycinamide formyltransferase 1: FPZ11_08975.
Folate <=> Tetrahydrofolate. Tetrahydrofolate + 2 NADP+ <=> Folate + 2 NADPH + 2 H+ (R00940, EC 1.5.1.3). Catalysed by dihydrofolate reductase: FPZ11_03110.
Dihydrofolate <=> Folate. Dihydrofolate + NADP+ <=> Folate + NADPH + H+ (R02236, EC 1.5.1.3). Catalysed by dihydrofolate reductase: FPZ11_03110.
L-Methionine <=> Methanethiol. O-Acetyl-L-homoserine + Methanethiol <=> L-Methionine + Acetate (R00651, EC 2.5.1.49). Catalysed by O-acetylhomoserine (thiol)-lyase: FPZ11_06940, FPZ11_11430, FPZ11_11800, FPZ11_18680.
Thiosulfate <=> Sulfite. Thiosulfate + Cyanide ion <=> Sulfite + Thiocyanate (R01931, EC 2.8.1.1). Catalysed by thiosulfate/3-mercaptopyruvate sulfurtransferase: FPZ11_02880, FPZ11_03320, FPZ11_07000.
Adenylyl sulfate <=> P1,P4-Bis(5'-adenosyl)tetraphosphate. Adenylyl sulfate + ATP <=> Sulfate + P1,P4-Bis(5'-adenosyl)tetraphosphate (R01618, EC 2.7.7.53). Catalysed by ATP adenylyltransferase: FPZ11_02835.
Adenosine <=> Adenine. Adenosine + Orthophosphate <=> Adenine + alpha-D-Ribose 1-phosphate (R01561, EC 2.4.2.1). Catalysed by purine-nucleoside phosphorylase: FPZ11_18055; purine-nucleoside phosphorylase: FPZ11_13045.
AMP <=> Adenine. AMP + Diphosphate <=> Adenine + 5-Phospho-alpha-D-ribose 1-diphosphate (R00190, EC 2.4.2.7). Catalysed by adenine phosphoribosyltransferase: FPZ11_00480.
P1,P4-Bis(5'-adenosyl)tetraphosphate <=> ADP. ADP + ATP <=> Orthophosphate + P1,P4-Bis(5'-adenosyl)tetraphosphate (R00126, EC 2.7.7.53). Catalysed by ATP adenylyltransferase: FPZ11_02835.
3',5'-Cyclic AMP <=> AMP. 3',5'-Cyclic AMP + H2O <=> AMP (R00191, EC 3.1.4.53). Catalysed by 3',5'-cyclic-AMP phosphodiesterase: FPZ11_11305.
dATP <=> dADP. dATP + Pyruvate <=> dADP + Phosphoenolpyruvate (R01138, EC 2.7.1.40). Catalysed by pyruvate kinase: pyk.
dADP <=> dAMP. ATP + dAMP <=> ADP + dADP (R01547, EC 2.7.4.3). Catalysed by adenylate kinase: FPZ11_09440.
dAMP <=> Deoxyadenosine. dAMP + H2O <=> Deoxyadenosine + Orthophosphate (R02088, EC 3.1.3.5). Catalysed by 5'-nucleotidase: FPZ11_11320.
Deoxyadenosine <=> Deoxyinosine. Deoxyadenosine + H2O <=> Deoxyinosine + Ammonia (R02556, EC 3.5.4.4). Catalysed by adenosine deaminase: FPZ11_18035.
Deoxyadenosine <=> Adenine. Deoxyadenosine + Orthophosphate <=> Adenine + 2-Deoxy-D-ribose 1-phosphate (R02557, EC 2.4.2.1). Catalysed by purine-nucleoside phosphorylase: FPZ11_18055; purine-nucleoside phosphorylase: FPZ11_13045.
Methanesulfonic acid <=> Sulfite. Methanesulfonic acid + Reduced FMN + Oxygen <=> FMN + Sulfite + H2O + Formaldehyde (R10206, EC 1.14.14.34, 1.14.14.5). Catalysed by FMN reductase: msuE (FPZ11_07200), FPZ11_08545.
L-Methionine <=> Methanethiol. L-Methionine + H2O <=> Methanethiol + Ammonia + 2-Oxobutanoate (R00654, EC 4.4.1.11). Catalysed by methionine-gamma-lyase: FPZ11_02045.
1-(5'-Phosphoribosyl)-5-amino-4-imidazolecarboxamide <=> 5-Amino-4-imidazolecarboxyamide. 1-(5'-Phosphoribosyl)-5-amino-4-imidazolecarboxamide + Diphosphate <=> 5-Amino-4-imidazolecarboxyamide + 5-Phospho-alpha-D-ribose 1-diphosphate (R04378, EC 2.4.2.7). Catalysed by adenine phosphoribosyltransferase: FPZ11_00480.
Hypoxanthine <=> Deoxyinosine. Deoxyinosine + Orthophosphate <=> Hypoxanthine + 2-Deoxy-D-ribose 1-phosphate (R02748, EC 2.4.2.1). Catalysed by purine-nucleoside phosphorylase: FPZ11_18055; purine-nucleoside phosphorylase: FPZ11_13045.
IMP <=> Hypoxanthine. IMP + Diphosphate <=> Hypoxanthine + 5-Phospho-alpha-D-ribose 1-diphosphate (R01132, EC 2.4.2.8). Catalysed by hypoxanthine phosphoribosyltransferase: hpt.
IMP <=> GMP. IMP + Ammonia + NADP+ <=> GMP + NADPH + H+ (R01134, EC 1.7.1.7). Catalysed by GMP reductase: FPZ11_18575.
Dimethylallyl diphosphate <=> tRNA containing 6-isopentenyladenosine. Dimethylallyl diphosphate + tRNA adenine <=> Diphosphate + tRNA containing 6-isopentenyladenosine (R01122, EC 2.5.1.75). Catalysed by tRNA dimethylallyltransferase: miaA (FPZ11_00695).
3-Methyl-2-oxobutanoic acid <=> L-Valine. L-Valine + H2O + NAD+ <=> 3-Methyl-2-oxobutanoic acid + Ammonia + NADH + H+ (R01434, EC 1.4.1.9). Catalysed by leucine dehydrogenase: FPZ11_08945.
3-Methyl-2-oxobutanoic acid <=> [Dihydrolipoyllysine-residue (2-methylpropanoyl)transferase] S-(2-methylpropanoyl)dihydrolipoyllysine. 3-Methyl-2-oxobutanoic acid + Enzyme N6-(lipoyl)lysine <=> [Dihydrolipoyllysine-residue (2-methylpropanoyl)transferase] S-(2-methylpropanoyl)dihydrolipoyllysine + CO2 (R01701, EC 1.2.4.4). Catalysed by 2-oxoisovalerate dehydrogenase E1 component subunit alpha: pdhA; 2-oxoisovalerate dehydrogenase E1 component subunit beta: FPZ11_00515, FPZ11_09160.
2-Oxobutanoate <=> 2-(alpha-Hydroxypropyl)thiamine diphosphate. 2-Oxobutanoate + Thiamin diphosphate <=> 2-(alpha-Hydroxypropyl)thiamine diphosphate + CO2 (R10996, EC 1.2.4.4). Catalysed by 2-oxoisovalerate dehydrogenase E1 component subunit alpha: pdhA; 2-oxoisovalerate dehydrogenase E1 component subunit beta: FPZ11_00515, FPZ11_09160.
2-(alpha-Hydroxypropyl)thiamine diphosphate <=> Enzyme N6-(S-propyldihydrolipoyl)lysine. 2-(alpha-Hydroxypropyl)thiamine diphosphate + Enzyme N6-(lipoyl)lysine <=> Enzyme N6-(S-propyldihydrolipoyl)lysine + Thiamin diphosphate (R10997, EC 1.2.4.4). Catalysed by 2-oxoisovalerate dehydrogenase E1 component subunit alpha: pdhA; 2-oxoisovalerate dehydrogenase E1 component subunit beta: FPZ11_00515, FPZ11_09160.
(S)-3-Methyl-2-oxopentanoic acid <=> L-Isoleucine. L-Isoleucine + NAD+ + H2O <=> (S)-3-Methyl-2-oxopentanoic acid + Ammonia + NADH + H+ (R02196, EC 1.4.1.9). Catalysed by leucine dehydrogenase: FPZ11_08945.
(S)-3-Methyl-2-oxopentanoic acid <=> [Dihydrolipoyllysine-residue (2-methylpropanoyl)transferase] S-(2-methylbutanoyl)dihydrolipoyllysine. (S)-3-Methyl-2-oxopentanoic acid + Enzyme N6-(lipoyl)lysine <=> [Dihydrolipoyllysine-residue (2-methylpropanoyl)transferase] S-(2-methylbutanoyl)dihydrolipoyllysine + CO2 (R04225, EC 1.2.4.4). Catalysed by 2-oxoisovalerate dehydrogenase E1 component subunit alpha: pdhA; 2-oxoisovalerate dehydrogenase E1 component subunit beta: FPZ11_00515, FPZ11_09160.
(S)-2-Methylbutanoyl-CoA <=> [Dihydrolipoyllysine-residue (2-methylpropanoyl)transferase] S-(2-methylbutanoyl)dihydrolipoyllysine. (S)-2-Methylbutanoyl-CoA + Enzyme N6-(dihydrolipoyl)lysine <=> CoA + [Dihydrolipoyllysine-residue (2-methylpropanoyl)transferase] S-(2-methylbutanoyl)dihydrolipoyllysine (R03174, EC 2.3.1.168). Catalysed by 2-oxoisovalerate dehydrogenase E2 component (dihydrolipoyl transacylase): FPZ11_00520, FPZ11_09165, FPZ11_12200.
alpha-D-Glucose <=> D-Fructose (R00878, EC 5.3.1.5). Catalysed by xylose isomerase: FPZ11_17060.
D-Fructose 1-phosphate <=> Glycerone phosphate. D-Fructose 1-phosphate <=> Glycerone phosphate + D-Glyceraldehyde (R02568, EC 4.1.2.13). Catalysed by fructose-bisphosphate aldolase, class II: fbaA, FPZ11_08655.
alpha-D-Glucose <=> beta-D-Glucose (R01602, EC 5.1.3.3). Catalysed by aldose 1-epimerase: FPZ11_08570, FPZ11_13630.
beta-D-Glucose <=> beta-D-Glucose 6-phosphate. ATP + beta-D-Glucose <=> ADP + beta-D-Glucose 6-phosphate (R01600, EC 2.7.1.2). Catalysed by glucokinase: FPZ11_00275, FPZ11_13530; glucokinase: FPZ11_01615, FPZ11_08650, FPZ11_08700, FPZ11_10255.
beta-D-Glucose <=> beta-D-Glucose 6-phosphate. Polyphosphate + beta-D-Glucose <=> Polyphosphate + beta-D-Glucose 6-phosphate (R02187, EC 2.7.1.63). Catalysed by polyphosphate glucokinase: FPZ11_03080.
CTP <=> CMP. CTP + H2O <=> CMP + Diphosphate (R00515, EC 3.6.1.-). Catalysed by nucleoside triphosphate pyrophosphatase: maf (FPZ11_18075).
CMP <=> Cytidine. CMP + H2O <=> Cytidine + Orthophosphate (R00511, EC 3.1.3.5). Catalysed by 5'-nucleotidase: FPZ11_11320.
Cytidine <=> Uridine. Cytidine + H2O <=> Uridine + Ammonia (R01878, EC 3.5.4.5). Catalysed by cytidine deaminase: FPZ11_18020.
CDP <=> CMP. ATP + CMP <=> ADP + CDP (R00512, EC 2.7.4.25). Catalysed by CMP/dCMP kinase: cmk (FPZ11_00985).
dCTP <=> dUTP. dCTP + H2O <=> dUTP + Ammonia (R02325, EC 3.5.4.13). Catalysed by dCTP deaminase: FPZ11_12070.
dUDP <=> dUMP. ATP + dUMP <=> ADP + dUDP (R02098, EC 2.7.4.9). Catalysed by dTMP kinase: FPZ11_17800.
(S)-5-Amino-3-oxohexanoic acid <=> L-3-Aminobutyryl-CoA. (S)-5-Amino-3-oxohexanoic acid + Acetyl-CoA <=> L-3-Aminobutyryl-CoA + Acetoacetate (R10564, EC 2.3.1.247). Catalysed by 3-keto-5-aminohexanoate cleavage enzyme: FPZ11_14540.
Cadaverine <=> 5-Aminopentanal. Cadaverine + H2O + Oxygen <=> 5-Aminopentanal + Ammonia + Hydrogen peroxide (R06740, EC 1.4.3.21). Catalysed by primary-amine oxidase: FPZ11_07530.
L-Serine <=> Dehydroalanine. L-Serine <=> Dehydroalanine + H2O (R00590, EC 4.3.1.17). Catalysed by L-serine dehydratase: FPZ11_11525.
L-Serine <=> L-Cysteine. L-Serine + Hydrogen sulfide <=> L-Cysteine + H2O (R00891, EC 4.2.1.22). Catalysed by cystathionine beta-synthase: FPZ11_11440, FPZ11_16835.
L-Serine <=> 5,10-Methylenetetrahydromethanopterin. L-Serine + 5,6,7,8-Tetrahydromethanopterin <=> 5,10-Methylenetetrahydromethanopterin + Glycine + H2O (R09099, EC 2.1.2.1). Catalysed by glycine hydroxymethyltransferase: FPZ11_08640.
Chitin <=> N-Acetyl-D-glucosamine. Chitin + H2O <=> N-Acetyl-D-glucosamine + Chitin (R01206, EC 3.2.1.14). Catalysed by chitinase: FPZ11_15320.
Chitin <=> Chitobiose. Chitin + H2O <=> Chitobiose + Chitin (R02334, EC 3.2.1.14). Catalysed by chitinase: FPZ11_15320.
Chitobiose <=> N-Acetyl-D-glucosamine. Chitobiose + H2O <=> 2 N-Acetyl-D-glucosamine (R00022, EC 3.2.1.52). Catalysed by beta-N-acetylhexosaminidase: FPZ11_08705, FPZ11_11750, FPZ11_15400; hexosaminidase: FPZ11_08780, FPZ11_11610, FPZ11_15510, FPZ11_16865.
Uroporphyrinogen I <=> Coproporphyrinogen I. Uroporphyrinogen I <=> Coproporphyrinogen I + 4 CO2 (R04972, EC 4.1.1.37). Catalysed by uroporphyrinogen decarboxylase: hemE.
Protoporphyrin <=> Magnesium protoporphyrin. ATP + Protoporphyrin + Magnesium cation + H2O <=> ADP + Orthophosphate + Magnesium protoporphyrin + 2 H+ (R03877, EC 6.6.1.1). Catalysed by magnesium chelatase subunit I: FPZ11_01260.
Heme <=> Heme O. Heme + H2O + trans,trans-Farnesyl diphosphate <=> Heme O + Diphosphate (R07411, EC 2.5.1.141). Catalysed by heme o synthase: FPZ11_02240.
Heme O <=> Heme A. Heme O + H2O + 2 Acceptor <=> Heme A + 2 Reduced acceptor (R07412, EC 1.17.99.9). Catalysed by heme a synthase: FPZ11_02235.
Heme <=> Biliverdin. Heme + 6 Reduced ferredoxin + 3 Oxygen + 6 H+ <=> Biliverdin + Fe2+ + CO + 6 Oxidized ferredoxin + 3 H2O (R11579, EC 1.14.15.20). Catalysed by heme oxygenase (biliverdin-producing, ferredoxin): FPZ11_08920.
Hydroxyproline <=> L-1-Pyrroline-3-hydroxy-5-carboxylate. Hydroxyproline + NAD+ <=> L-1-Pyrroline-3-hydroxy-5-carboxylate + NADH + H+ (R03291, EC 1.5.1.2). Catalysed by pyrroline-5-carboxylate reductase: FPZ11_15945.
Hydroxyproline <=> L-1-Pyrroline-3-hydroxy-5-carboxylate. Hydroxyproline + NADP+ <=> L-1-Pyrroline-3-hydroxy-5-carboxylate + NADPH + H+ (R03293, EC 1.5.1.2). Catalysed by pyrroline-5-carboxylate reductase: FPZ11_15945.
alpha-D-Ribose 1-phosphate <=> D-Ribose 5-phosphate (R01057, EC 5.4.2.2). Catalysed by phosphoglucomutase: FPZ11_14140.
UMP <=> UTP. UTP + H2O <=> UMP + Diphosphate (R00662, EC 3.6.1.-). Catalysed by nucleoside triphosphate pyrophosphatase: maf.
UMP <=> Uridine. UMP + H2O <=> Uridine + Orthophosphate (R00963, EC 3.1.3.5). Catalysed by 5'-nucleotidase: FPZ11_11320.
UMP <=> Uracil. UMP + Diphosphate <=> Uracil + 5-Phospho-alpha-D-ribose 1-diphosphate (R00966, EC 2.4.2.9). Catalysed by uracil phosphoribosyltransferase: FPZ11_15930; pyrimidine operon attenuation protein / uracil phosphoribosyltransferase: pyrR (FPZ11_02650).
Thiamin diphosphate <=> Thiamin monophosphate. Thiamin diphosphate + H2O <=> Thiamin monophosphate + Orthophosphate (R00615, EC 3.6.1.-). Catalysed by ribosome biogenesis GTPase / thiamine phosphate phosphatase: rsgA.
Thiamin diphosphate <=> Thiamin triphosphate. Thiamin diphosphate + ADP <=> Thiamin triphosphate + AMP (R11319, EC 2.7.4.3). Catalysed by adenylate kinase: FPZ11_09440.
1-Phosphatidyl-D-myo-inositol <=> Inositol 1-phosphate. 1-Phosphatidyl-D-myo-inositol + H2O <=> Inositol 1-phosphate + 1,2-Diacyl-sn-glycerol (R03332, EC 3.1.4.3). Catalysed by phospholipase C: FPZ11_04070, FPZ11_08880, FPZ11_13565, FPZ11_14840, FPZ11_15720.
Inositol 1-phosphate <=> myo-Inositol. Inositol 1-phosphate + H2O <=> myo-Inositol + Orthophosphate (R01185, EC 3.1.3.25). Catalysed by myo-inositol-1(or 4)-monophosphatase: FPZ11_16235, FPZ11_16705.
2,4,6/3,5-Pentahydroxycyclohexanone <=> 3D-3,5/4-Trihydroxycyclohexane-1,2-dione. 2,4,6/3,5-Pentahydroxycyclohexanone <=> 3D-3,5/4-Trihydroxycyclohexane-1,2-dione + H2O (R02782, EC 4.2.1.44). Catalysed by inosose dehydratase: FPZ11_16670.
5-Deoxy-D-glucuronate <=> 2-Deoxy-5-keto-D-gluconic acid (R08503, EC 5.3.1.30). Catalysed by 5-deoxy-glucuronate isomerase: iolB (FPZ11_16660).
4-Hydroxybenzoate <=> 4-Hydroxybenzaldehyde. 4-Hydroxybenzaldehyde + NAD+ + H2O <=> 4-Hydroxybenzoate + NADH + H+ (R01293, EC 1.2.1.28). Catalysed by benzaldehyde dehydrogenase (NAD): FPZ11_16165.
2-Polyprenyl-6-methoxy-1,4-benzoquinone <=> 2-Polyprenyl-3-methyl-6-methoxy-1,4-benzoquinone. 2-Polyprenyl-6-methoxy-1,4-benzoquinone + S-Adenosyl-L-methionine <=> 2-Polyprenyl-3-methyl-6-methoxy-1,4-benzoquinone + S-Adenosyl-L-homocysteine (R08774). Catalysed by demethylmenaquinone methyltransferase / 2-methoxy-6-polyprenyl-1,4-benzoquinol methylase: FPZ11_16085.
Links Ubiquinol and Ubiquinone. 2 Ubiquinol + Oxygen + 4 H+ <=> 2 Ubiquinone + 2 H2O + 4 H+ (R11325, EC 7.1.1.7). Catalysed by cytochrome bd ubiquinol oxidase subunit I: FPZ11_02405; cytochrome bd ubiquinol oxidase subunit II: cydB (FPZ11_02400).
meso-2,6-Diaminoheptanedioate <=> UDP-N-acetylmuramoyl-L-alanyl-gamma-D-glutamyl-meso-2,6-diaminopimelate. ATP + UDP-N-acetylmuramoyl-L-alanyl-D-glutamate + meso-2,6-Diaminoheptanedioate <=> ADP + Orthophosphate + UDP-N-acetylmuramoyl-L-alanyl-gamma-D-glutamyl-meso-2,6-diaminopimelate (R02788, EC 6.3.2.13). Catalysed by UDP-N-acetylmuramoyl-L-alanyl-D-glutamate--2,6-diaminopimelate ligase: FPZ11_01670.
UDP-N-acetylmuramoyl-L-alanyl-gamma-D-glutamyl-meso-2,6-diaminopimelate <=> UDP-N-acetylmuramoyl-L-alanyl-D-glutamyl-6-carboxy-L-lysyl-D-alanyl-D-alanine. ATP + UDP-N-acetylmuramoyl-L-alanyl-gamma-D-glutamyl-meso-2,6-diaminopimelate + D-Alanyl-D-alanine <=> ADP + Orthophosphate + UDP-N-acetylmuramoyl-L-alanyl-D-glutamyl-6-carboxy-L-lysyl-D-alanyl-D-alanine (R04617, EC 6.3.2.10). Catalysed by UDP-N-acetylmuramoyl-tripeptide--D-alanyl-D-alanine ligase: FPZ11_01675.
UDP-N-acetylmuramoyl-L-alanyl-D-glutamyl-6-carboxy-L-lysyl-D-alanyl-D-alanine <=> Undecaprenyl-diphospho-N-acetylmuramoyl-L-alanyl-D-glutamyl-meso-2,6-diaminopimeloyl-D-alanyl-D-alanine. UDP-N-acetylmuramoyl-L-alanyl-D-glutamyl-6-carboxy-L-lysyl-D-alanyl-D-alanine + di-trans,poly-cis-Undecaprenyl phosphate <=> UMP + Undecaprenyl-diphospho-N-acetylmuramoyl-L-alanyl-D-glutamyl-meso-2,6-diaminopimeloyl-D-alanyl-D-alanine (R05630, EC 2.7.8.13). Catalysed by phospho-N-acetylmuramoyl-pentapeptide-transferase: FPZ11_01680.
Undecaprenyl-diphospho-N-acetylmuramoyl-L-alanyl-D-glutamyl-meso-2,6-diaminopimeloyl-D-alanyl-D-alanine <=> Undecaprenyl-diphospho-N-acetylmuramoyl-(N-acetylglucosamine)-L-alanyl-D-glutamyl-meso-2,6-diaminopimeloyl-D-alanyl-D-alanine. Undecaprenyl-diphospho-N-acetylmuramoyl-L-alanyl-D-glutamyl-meso-2,6-diaminopimeloyl-D-alanyl-D-alanine + UDP-N-acetyl-alpha-D-glucosamine <=> Undecaprenyl-diphospho-N-acetylmuramoyl-(N-acetylglucosamine)-L-alanyl-D-glutamyl-meso-2,6-diaminopimeloyl-D-alanyl-D-alanine + UDP (R05032, EC 2.4.1.227). Catalysed by UDP-N-acetylglucosamine--N-acetylmuramyl-(pentapeptide) pyrophosphoryl-undecaprenol N-acetylglucosamine transferase: murG (FPZ11_01695).
Sucrose <=> D-Glucose + D-Fructose. Sucrose + H2O <=> D-Fructose + D-Glucose (R00801, EC 3.2.1.20). Catalysed by alpha-glucosidase: FPZ11_03575, FPZ11_15580, FPZ11_16245, FPZ11_16265.
alpha,alpha'-Trehalose 6-phosphate <=> alpha,alpha-Trehalose. alpha,alpha'-Trehalose 6-phosphate + H2O <=> alpha,alpha-Trehalose + Orthophosphate (R02778, EC 3.1.3.12). Catalysed by trehalose 6-phosphate phosphatase: otsB (FPZ11_05100).
Cellobiose <=> D-Glucose. Cellobiose + H2O <=> 2 D-Glucose (R00306, EC 3.2.1.21). Catalysed by beta-glucosidase: FPZ11_04620, FPZ11_04630, FPZ11_10840, FPZ11_12035, FPZ11_13880; beta-glucosidase: FPZ11_08550, FPZ11_11605, FPZ11_14860, FPZ11_17115.
Cellodextrin <=> Cellobiose. Cellodextrin + (n-2) H2O <=> (n-2) D-Glucose + Cellobiose (R02887, EC 3.2.1.21). Catalysed by beta-glucosidase: FPZ11_04620, FPZ11_04630, FPZ11_10840, FPZ11_12035, FPZ11_13880; beta-glucosidase: FPZ11_08550, FPZ11_11605, FPZ11_14860, FPZ11_17115.
beta-D-Glucoside <=> D-Glucose. beta-D-Glucoside + H2O <=> D-Glucose + ROH (R03527, EC 3.2.1.21). Catalysed by beta-glucosidase: FPZ11_04620, FPZ11_04630, FPZ11_10840, FPZ11_12035, FPZ11_13880; beta-glucosidase: FPZ11_08550, FPZ11_11605, FPZ11_14860, FPZ11_17115.
5-Dehydro-4-deoxy-D-glucarate <=> 2,5-Dioxopentanoate. 5-Dehydro-4-deoxy-D-glucarate <=> 2,5-Dioxopentanoate + H2O + CO2 (R02279, EC 4.2.1.41). Catalysed by 5-dehydro-4-deoxyglucarate dehydratase: FPZ11_14005.
L-Xylulose <=> L-Xylulose 1-phosphate. ATP + L-Xylulose <=> ADP + L-Xylulose 1-phosphate (R01902, EC 2.7.1.5). Catalysed by rhamnulokinase: FPZ11_13935.
L-Arabinose <=> L-Ribulose (R01761, EC 5.3.1.4). Catalysed by L-arabinose isomerase: araA (FPZ11_17325).
O-Succinyl-L-homoserine <=> 2-Oxobutanoate. O-Succinyl-L-homoserine + H2O <=> 2-Oxobutanoate + Succinate + Ammonia (R00999, EC 2.5.1.48). Catalysed by cystathionine gamma-synthase: FPZ11_16840.
O-Succinyl-L-homoserine <=> L-Homocysteine. O-Succinyl-L-homoserine + Hydrogen sulfide <=> L-Homocysteine + Succinate (R01288, EC 2.5.1.48). Catalysed by cystathionine gamma-synthase: FPZ11_16840.
(Indol-3-yl)acetamide <=> Indole-3-acetate. (Indol-3-yl)acetamide + H2O <=> Indole-3-acetate + Ammonia (R03096, EC 3.5.1.4). Catalysed by amidase: FPZ11_07495, FPZ11_18735.
Phenylacetyl-CoA <=> Phenylacetic acid. Phenylacetyl-CoA + H2O <=> Phenylacetic acid + CoA (R09840, EC 3.1.2.-). Catalysed by acyl-CoA thioesterase: paaI (FPZ11_09235).
L-Formylkynurenine <=> Formylanthranilate. L-Formylkynurenine + H2O <=> Formylanthranilate + L-Alanine (R03936, EC 3.7.1.3). Catalysed by kynureninase: FPZ11_06850.
Anthranilate <=> L-Kynurenine. L-Kynurenine + H2O <=> Anthranilate + L-Alanine (R00987, EC 3.7.1.3). Catalysed by kynureninase: FPZ11_06850.
Nicotinate D-ribonucleotide <=> Nicotinate. Nicotinate D-ribonucleotide + Diphosphate + ADP + Orthophosphate <=> Nicotinate + 5-Phospho-alpha-D-ribose 1-diphosphate + ATP + H2O + H+ (R01724, EC 6.3.4.21). Catalysed by nicotinate phosphoribosyltransferase: FPZ11_05515.
Nicotinate <=> Nicotinamide. Nicotinamide + H2O <=> Nicotinate + Ammonia (R01268, EC 3.5.1.19). Catalysed by nicotinamidase/pyrazinamidase: FPZ11_07310.
Nicotinate D-ribonucleotide <=> Deamino-NAD+. Deamino-NAD+ + H2O <=> AMP + Nicotinate D-ribonucleotide (R03004, EC 3.6.1.22). Catalysed by NAD+ diphosphatase: nudC (FPZ11_05880).
Nicotinate D-ribonucleotide <=> Nicotinate D-ribonucleoside. Nicotinate D-ribonucleotide + H2O <=> Nicotinate D-ribonucleoside + Orthophosphate (R03346, EC 3.1.3.5). Catalysed by 5'-nucleotidase: FPZ11_11320.
Nicotinate D-ribonucleoside <=> Nicotinate. Nicotinate D-ribonucleoside + Orthophosphate <=> Nicotinate + alpha-D-Ribose 1-phosphate + H+ (R02295, EC 2.4.2.1). Catalysed by purine-nucleoside phosphorylase: FPZ11_18055; purine-nucleoside phosphorylase: FPZ11_13045.
NAD+ <=> NADP+. NADPH + NAD+ + H+ <=> NADP+ + NADH + H+ (R13176, EC 7.1.1.1). Catalysed by proton-translocating NAD(P)+ transhydrogenase subunit alpha: FPZ11_01225; proton-translocating NAD(P)+ transhydrogenase subunit beta: pntB (FPZ11_01220).
dGDP <=> dGTP. dGTP + Pyruvate <=> dGDP + Phosphoenolpyruvate (R01858, EC 2.7.1.40). Catalysed by pyruvate kinase: pyk.
dGDP <=> dGMP. ATP + dGMP <=> ADP + dGDP (R02090, EC 2.7.4.8). Catalysed by guanylate kinase: FPZ11_02615.
dCDP <=> dCMP. ATP + dCMP <=> ADP + dCDP (R01665, EC 2.7.4.25). Catalysed by CMP/dCMP kinase: cmk.
4-Methyl-2-oxopentanoate <=> L-Leucine. L-Leucine + H2O + NAD+ <=> 4-Methyl-2-oxopentanoate + Ammonia + NADH + H+ (R01088, EC 1.4.1.9). Catalysed by leucine dehydrogenase: FPZ11_08945.
Links Enzyme N6-(lipoyl)lysine + 4-Methyl-2-oxopentanoate and [Dihydrolipoyllysine-residue (2-methylpropanoyl)transferase] S-(3-methylbutanoyl)dihydrolipoyllysine. 4-Methyl-2-oxopentanoate + Enzyme N6-(lipoyl)lysine <=> [Dihydrolipoyllysine-residue (2-methylpropanoyl)transferase] S-(3-methylbutanoyl)dihydrolipoyllysine + CO2 (R01702, EC 1.2.4.4). Catalysed by 2-oxoisovalerate dehydrogenase E1 component subunit alpha: pdhA; 2-oxoisovalerate dehydrogenase E1 component subunit beta: FPZ11_00515, FPZ11_09160.
L-Alanine <=> Pyruvate. L-Alanine + NAD+ + H2O <=> Pyruvate + Ammonia + NADH + H+ (R00396, EC 1.4.1.1). Catalysed by alanine dehydrogenase: ald (FPZ11_19080).
L-Alanine <=> D-Alanine (R00401, EC 5.1.1.1). Catalysed by alanine racemase: FPZ11_02975, FPZ11_02980, alr (FPZ11_09330).
2,3-Dihydroxytoluene <=> 2-Hydroxy-6-keto-2,4-heptadienoate. 2,3-Dihydroxytoluene + Oxygen <=> 2-Hydroxy-6-keto-2,4-heptadienoate (R04089, EC 1.13.11.2). Catalysed by catechol 2,3-dioxygenase: FPZ11_14535; catechol 2,3-dioxygenase: FPZ11_11130.
L-Citrulline <=> L-Arginine. L-Arginine + H2O <=> L-Citrulline + Ammonia (R00552, EC 3.5.3.6). Catalysed by arginine deiminase: FPZ11_15620.
4-Guanidinobutanamide <=> 4-Guanidinobutanoate. 4-Guanidinobutanamide + H2O <=> 4-Guanidinobutanoate + Ammonia (R03180, EC 3.5.1.4). Catalysed by amidase: FPZ11_07495, FPZ11_18735.
Indole <=> L-Tryptophan. L-Serine + Indole <=> L-Tryptophan + H2O (R00674, EC 4.2.1.20). Catalysed by tryptophan synthase alpha chain: FPZ11_02530; tryptophan synthase beta chain: trpB.
Pyridoxal phosphate <=> Pyridoxamine phosphate. Pyridoxamine phosphate + H2O + Oxygen <=> Pyridoxal phosphate + Ammonia + Hydrogen peroxide (R00277, EC 1.4.3.5). Catalysed by pyridoxamine 5'-phosphate oxidase: FPZ11_12850.
Pyridoxamine phosphate <=> Pyridoxamine. ATP + Pyridoxamine <=> ADP + Pyridoxamine phosphate (R02493, EC 2.7.1.35). Catalysed by pyridoxine kinase: pdxY.
D-Gluconic acid <=> D-Glucono-1,5-lactone. D-Glucono-1,5-lactone + H2O <=> D-Gluconic acid (R01519, EC 3.1.1.17). Catalysed by gluconolactonase: FPZ11_15330.
D-Gluconic acid <=> 6-Phospho-D-gluconate. ATP + D-Gluconic acid <=> ADP + 6-Phospho-D-gluconate (R01737, EC 2.7.1.12). Catalysed by gluconokinase: FPZ11_06605.
O-Phospho-L-serine <=> L-Cysteine. O-Phospho-L-serine + Hydrogen sulfide <=> L-Cysteine + Orthophosphate (R07274, EC 2.5.1.47). Catalysed by cysteine synthase: cysK.
Thymidine <=> dTMP. ATP + Thymidine <=> ADP + dTMP (R01567, EC 2.7.1.21). Catalysed by thymidine kinase: FPZ11_17665.
dTTP <=> dTMP. dTTP + H2O <=> dTMP + Diphosphate (R11323, EC 3.6.1.-). Catalysed by nucleoside triphosphate pyrophosphatase: maf.
Thymidine <=> dTMP. dTMP + H2O <=> Thymidine + Orthophosphate (R01569, EC 3.1.3.5). Catalysed by 5'-nucleotidase: FPZ11_11320.
3-Oxopimeloyl-CoA <=> Glutaryl-CoA. 3-Oxopimeloyl-CoA + CoA <=> Glutaryl-CoA + Acetyl-CoA (R05586, EC 2.3.1.16). Catalysed by acetyl-CoA acyltransferase: FPZ11_02905, FPZ11_17840.
Biotin <=> Biotinyl-5'-AMP. ATP + Biotin <=> Diphosphate + Biotinyl-5'-AMP (R01074, EC 6.3.4.15). Catalysed by BirA family transcriptional regulator, biotin operon repressor / biotin---[acetyl-CoA-carboxylase] ligase: FPZ11_18125.
Biotinyl-5'-AMP <=> Holo-[carboxylase]. Biotinyl-5'-AMP + Apo-[carboxylase] <=> AMP + Holo-[carboxylase] (R05145, EC 6.3.4.15). Catalysed by BirA family transcriptional regulator, biotin operon repressor / biotin---[acetyl-CoA-carboxylase] ligase: FPZ11_18125.
HCO3- <=> CO2. HCO3- + H+ <=> CO2 + H2O (R10092, EC 4.2.1.1). Catalysed by carbonic anhydrase: FPZ11_06215.
ADP-glucose <=> alpha-Maltose 1-phosphate. ADP-glucose + D-Glucose 1-phosphate <=> ADP + alpha-Maltose 1-phosphate (R11530, EC 2.4.1.342). Catalysed by alpha-maltose-1-phosphate synthase: glgA (FPZ11_02125).
alpha-Maltose 1-phosphate <=> Amylose. alpha-Maltose 1-phosphate + Amylose(n) <=> Orthophosphate + Amylose(n+2) (R09994, EC 2.4.99.16). Catalysed by starch synthase (maltosyl-transferring): FPZ11_04120.
Starch <=> Dextrin. Starch <=> Dextrin + Maltose (R02112, EC 3.2.1.1). Catalysed by maltose alpha-D-glucosyltransferase / alpha-amylase: treS (FPZ11_02090).
Maltodextrin <=> Maltose. Maltodextrin + H2O <=> Maltose (R11262, EC 3.2.1.1). Catalysed by maltose alpha-D-glucosyltransferase / alpha-amylase: treS.
Maltose <=> D-Glucose. Maltose + H2O <=> 2 D-Glucose (R00028, EC 3.2.1.20). Catalysed by alpha-glucosidase: FPZ11_03575, FPZ11_15580, FPZ11_16245, FPZ11_16265.
Maltose <=> alpha,alpha-Trehalose (R01557, EC 5.4.99.16). Catalysed by maltose alpha-D-glucosyltransferase / alpha-amylase: treS.
4a-Hydroxytetrahydrobiopterin <=> Dihydrobiopterin. 4a-Hydroxytetrahydrobiopterin <=> Dihydrobiopterin + H2O (R04734, EC 4.2.1.96). Catalysed by 4a-hydroxytetrahydrobiopterin dehydratase: FPZ11_12435.
Tetrahydrobiopterin <=> 7,8-Dihydrobiopterin. Tetrahydrobiopterin + NADP+ <=> 7,8-Dihydrobiopterin + NADPH + H+ (R11765, EC 1.5.1.3). Catalysed by dihydrofolate reductase: FPZ11_03110.
Naringenin 7-O-beta-D-glucoside <=> Naringin. Naringin + H2O <=> Naringenin 7-O-beta-D-glucoside + beta-L-Rhamnose (R13064, EC 3.2.1.40). Catalysed by alpha-L-rhamnosidase: FPZ11_13960, FPZ11_13990.
Naringenin <=> Naringenin 7-O-beta-D-glucoside. Naringenin 7-O-beta-D-glucoside + H2O <=> Naringenin + beta-D-Glucose (R13081, EC 3.2.1.21). Catalysed by beta-glucosidase: FPZ11_04620, FPZ11_04630, FPZ11_10840, FPZ11_12035, FPZ11_13880; beta-glucosidase: FPZ11_08550, FPZ11_11605, FPZ11_14860, FPZ11_17115.
Tyramine <=> 4-Hydroxyphenylacetaldehyde. Tyramine + H2O + Oxygen <=> 4-Hydroxyphenylacetaldehyde + Ammonia + Hydrogen peroxide (R02382, EC 1.4.3.21). Catalysed by primary-amine oxidase: FPZ11_07530.
1,3-Diaminopropane <=> 3-Aminopropanal. 1,3-Diaminopropane + Oxygen + H2O <=> 3-Aminopropanal + Ammonia + Hydrogen peroxide (R03139, EC 1.4.3.21). Catalysed by primary-amine oxidase: FPZ11_07530.
(S)-4-Hydroxymandelonitrile <=> Dhurrin. Dhurrin + H2O <=> (S)-4-Hydroxymandelonitrile + beta-D-Glucose (R10035, EC 3.2.1.21). Catalysed by beta-glucosidase: FPZ11_04620, FPZ11_04630, FPZ11_10840, FPZ11_12035, FPZ11_13880; beta-glucosidase: FPZ11_08550, FPZ11_11605, FPZ11_14860, FPZ11_17115.

Name of this pathway: Metabolic pathways - Humibacter ginsenosidimutans
KEGG pathway huw01100
